Pathway: Metabolic pathways - Shewanella sp. WE21 (part 1 of 8)
KEGG pathway shew01100
Organism: Shewanella sp. WE21 (Prokaryotes > Bacteria > other Gammaproteobacteria > Shewanella)
The steps and any description are KEGG's general ones. This genome's genes are matched to them by orthology.
Class: Pathway map

Fatty acid biosynthesis, elongation (module M00083, complete in this genome):
Step 1: Acetyl-[acyl-carrier protein] + Malonyl-[acyl-carrier protein] <=> Acetoacetyl-[acp]. Acetyl-[acyl-carrier protein] + Malonyl-[acyl-carrier protein] <=> Acetoacetyl-[acp] + CO2 + Acyl-carrier protein (R04355, EC 2.3.1.179, 2.3.1.41). Catalysed by 3-oxoacyl-[acyl-carrier-protein] synthase I: CKQ84_10025, CKQ84_16575; 3-oxoacyl-[acyl-carrier-protein] synthase II: CKQ84_10010, fabF (CKQ84_22750).
Step 2: Acetoacetyl-[acp] <=> (3R)-3-Hydroxybutanoyl-[acyl-carrier protein]. (3R)-3-Hydroxybutanoyl-[acyl-carrier protein] + NADP+ <=> Acetoacetyl-[acp] + NADPH + H+ (R04533, EC 1.1.1.100). Catalysed by 3-oxoacyl-[acyl-carrier protein] reductase: fabG (CKQ84_00255), CKQ84_07060, CKQ84_10015, fabG (CKQ84_22760).
Step 3: (3R)-3-Hydroxybutanoyl-[acyl-carrier protein] <=> But-2-enoyl-[acyl-carrier protein]. (3R)-3-Hydroxybutanoyl-[acyl-carrier protein] <=> But-2-enoyl-[acyl-carrier protein] + H2O (R04428, EC 4.2.1.59). Catalysed by 3-hydroxyacyl-[acyl-carrier protein] dehydratase / trans-2-decenoyl-[acyl-carrier protein] isomerase: CKQ84_17535; 3-hydroxyacyl-[acyl-carrier-protein] dehydratase: fabZ (CKQ84_00455).
Step 4: But-2-enoyl-[acyl-carrier protein] <=> Butyryl-[acp]. Butyryl-[acp] + NAD+ <=> But-2-enoyl-[acyl-carrier protein] + NADH + H+ (R04429, EC 1.3.1.9). Catalysed by enoyl-[acyl-carrier protein] reductase / trans-2-enoyl-CoA reductase (NAD+): CKQ84_23400.
Step 5: Butyryl-[acp] + Malonyl-[acyl-carrier protein] <=> 3-Oxohexanoyl-[acp]. Butyryl-[acp] + Malonyl-[acyl-carrier protein] <=> 3-Oxohexanoyl-[acp] + CO2 + Acyl-carrier protein (R04952, EC 2.3.1.179, 2.3.1.41). Catalysed by 3-oxoacyl-[acyl-carrier-protein] synthase I: CKQ84_10025, CKQ84_16575; 3-oxoacyl-[acyl-carrier-protein] synthase II: CKQ84_10010, fabF.
Step 6: 3-Oxohexanoyl-[acp] <=> (3R)-3-Hydroxyhexanoyl-[acyl-carrier protein]. (3R)-3-Hydroxyhexanoyl-[acyl-carrier protein] + NADP+ <=> 3-Oxohexanoyl-[acp] + NADPH + H+ (R04953, EC 1.1.1.100). Catalysed by 3-oxoacyl-[acyl-carrier protein] reductase: fabG, CKQ84_07060, CKQ84_10015.
Step 7: (3R)-3-Hydroxyhexanoyl-[acyl-carrier protein] <=> trans-Hex-2-enoyl-[acp]. (3R)-3-Hydroxyhexanoyl-[acyl-carrier protein] <=> trans-Hex-2-enoyl-[acp] + H2O (R04954, EC 4.2.1.59). Catalysed by 3-hydroxyacyl-[acyl-carrier protein] dehydratase / trans-2-decenoyl-[acyl-carrier protein] isomerase: CKQ84_17535; 3-hydroxyacyl-[acyl-carrier-protein] dehydratase: fabZ.
Step 8: trans-Hex-2-enoyl-[acp] <=> Hexanoyl-[acp]. Hexanoyl-[acp] + NAD+ <=> trans-Hex-2-enoyl-[acp] + NADH + H+ (R04955, EC 1.3.1.9). Catalysed by enoyl-[acyl-carrier protein] reductase / trans-2-enoyl-CoA reductase (NAD+): CKQ84_23400.
Step 9: Hexanoyl-[acp] + Malonyl-[acyl-carrier protein] <=> 3-Oxooctanoyl-[acp]. Hexanoyl-[acp] + Malonyl-[acyl-carrier protein] <=> 3-Oxooctanoyl-[acp] + CO2 + Acyl-carrier protein (R04957, EC 2.3.1.179, 2.3.1.41). Catalysed by 3-oxoacyl-[acyl-carrier-protein] synthase I: CKQ84_10025, CKQ84_16575; 3-oxoacyl-[acyl-carrier-protein] synthase II: CKQ84_10010, fabF.
Step 10: 3-Oxooctanoyl-[acp] <=> (3R)-3-Hydroxyoctanoyl-[acyl-carrier protein]. (3R)-3-Hydroxyoctanoyl-[acyl-carrier protein] + NADP+ <=> 3-Oxooctanoyl-[acp] + NADPH + H+ (R04536, EC 1.1.1.100). Catalysed by 3-oxoacyl-[acyl-carrier protein] reductase: fabG, CKQ84_07060, CKQ84_10015.
Step 11: (3R)-3-Hydroxyoctanoyl-[acyl-carrier protein] <=> trans-Oct-2-enoyl-[acp]. (3R)-3-Hydroxyoctanoyl-[acyl-carrier protein] <=> trans-Oct-2-enoyl-[acp] + H2O (R04537, EC 4.2.1.59). Catalysed by 3-hydroxyacyl-[acyl-carrier protein] dehydratase / trans-2-decenoyl-[acyl-carrier protein] isomerase: CKQ84_17535; 3-hydroxyacyl-[acyl-carrier-protein] dehydratase: fabZ.
Step 12: trans-Oct-2-enoyl-[acp] <=> Octanoyl-[acp]. Octanoyl-[acp] + NAD+ <=> trans-Oct-2-enoyl-[acp] + NADH + H+ (R04958, EC 1.3.1.9). Catalysed by enoyl-[acyl-carrier protein] reductase / trans-2-enoyl-CoA reductase (NAD+): CKQ84_23400.
Step 13: Octanoyl-[acp] + Malonyl-[acyl-carrier protein] <=> 3-Oxodecanoyl-[acp]. Octanoyl-[acp] + Malonyl-[acyl-carrier protein] <=> 3-Oxodecanoyl-[acp] + CO2 + Acyl-carrier protein (R04960, EC 2.3.1.179, 2.3.1.41). Catalysed by 3-oxoacyl-[acyl-carrier-protein] synthase I: CKQ84_10025, CKQ84_16575; 3-oxoacyl-[acyl-carrier-protein] synthase II: CKQ84_10010, fabF.
Step 14: 3-Oxodecanoyl-[acp] <=> (3R)-3-Hydroxydecanoyl-[acyl-carrier protein]. (3R)-3-Hydroxydecanoyl-[acyl-carrier protein] + NADP+ <=> 3-Oxodecanoyl-[acp] + NADPH (R04534, EC 1.1.1.100). Catalysed by 3-oxoacyl-[acyl-carrier protein] reductase: fabG, CKQ84_07060, CKQ84_10015.
Step 15: (3R)-3-Hydroxydecanoyl-[acyl-carrier protein] <=> trans-Dec-2-enoyl-[acp]. (3R)-3-Hydroxydecanoyl-[acyl-carrier protein] <=> trans-Dec-2-enoyl-[acp] + H2O (R04535, EC 4.2.1.59). Catalysed by 3-hydroxyacyl-[acyl-carrier protein] dehydratase / trans-2-decenoyl-[acyl-carrier protein] isomerase: CKQ84_17535; 3-hydroxyacyl-[acyl-carrier-protein] dehydratase: fabZ.
Step 16: trans-Dec-2-enoyl-[acp] <=> Decanoyl-[acp]. Decanoyl-[acp] + NAD+ <=> trans-Dec-2-enoyl-[acp] + NADH + H+ (R04961, EC 1.3.1.9). Catalysed by enoyl-[acyl-carrier protein] reductase / trans-2-enoyl-CoA reductase (NAD+): CKQ84_23400.
Step 17: Decanoyl-[acp] + Malonyl-[acyl-carrier protein] <=> 3-Oxododecanoyl-[acp]. Decanoyl-[acp] + Malonyl-[acyl-carrier protein] <=> 3-Oxododecanoyl-[acp] + CO2 + Acyl-carrier protein (R04963, EC 2.3.1.179, 2.3.1.41). Catalysed by 3-oxoacyl-[acyl-carrier-protein] synthase I: CKQ84_10025, CKQ84_16575; 3-oxoacyl-[acyl-carrier-protein] synthase II: CKQ84_10010, fabF.
Step 18: 3-Oxododecanoyl-[acp] <=> (3R)-3-Hydroxydodecanoyl-[acyl-carrier protein]. (3R)-3-Hydroxydodecanoyl-[acyl-carrier protein] + NADP+ <=> 3-Oxododecanoyl-[acp] + NADPH + H+ (R04964, EC 1.1.1.100). Catalysed by 3-oxoacyl-[acyl-carrier protein] reductase: fabG, CKQ84_07060, CKQ84_10015.
Step 19: (3R)-3-Hydroxydodecanoyl-[acyl-carrier protein] <=> trans-Dodec-2-enoyl-[acp]. (3R)-3-Hydroxydodecanoyl-[acyl-carrier protein] <=> trans-Dodec-2-enoyl-[acp] + H2O (R04965, EC 4.2.1.59). Catalysed by 3-hydroxyacyl-[acyl-carrier protein] dehydratase / trans-2-decenoyl-[acyl-carrier protein] isomerase: CKQ84_17535; 3-hydroxyacyl-[acyl-carrier-protein] dehydratase: fabZ.
Step 20: trans-Dodec-2-enoyl-[acp] <=> Dodecanoyl-[acyl-carrier protein]. Dodecanoyl-[acyl-carrier protein] + NAD+ <=> trans-Dodec-2-enoyl-[acp] + NADH + H+ (R04724, EC 1.3.1.9). Catalysed by enoyl-[acyl-carrier protein] reductase / trans-2-enoyl-CoA reductase (NAD+): CKQ84_23400.
Step 21: Dodecanoyl-[acyl-carrier protein] + Malonyl-[acyl-carrier protein] <=> 3-Oxotetradecanoyl-[acp]. Dodecanoyl-[acyl-carrier protein] + Malonyl-[acyl-carrier protein] <=> 3-Oxotetradecanoyl-[acp] + CO2 + Acyl-carrier protein (R04726, EC 2.3.1.179, 2.3.1.41). Catalysed by 3-oxoacyl-[acyl-carrier-protein] synthase I: CKQ84_10025, CKQ84_16575; 3-oxoacyl-[acyl-carrier-protein] synthase II: CKQ84_10010, fabF.
Step 22: 3-Oxotetradecanoyl-[acp] <=> (3R)-3-Hydroxytetradecanoyl-[acyl-carrier protein]. (3R)-3-Hydroxytetradecanoyl-[acyl-carrier protein] + NADP+ <=> 3-Oxotetradecanoyl-[acp] + NADPH + H+ (R04566, EC 1.1.1.100). Catalysed by 3-oxoacyl-[acyl-carrier protein] reductase: fabG, CKQ84_07060, CKQ84_10015.
Step 23: (3R)-3-Hydroxytetradecanoyl-[acyl-carrier protein] <=> trans-Tetradec-2-enoyl-[acp]. (3R)-3-Hydroxytetradecanoyl-[acyl-carrier protein] <=> trans-Tetradec-2-enoyl-[acp] + H2O (R04568, EC 4.2.1.59). Catalysed by 3-hydroxyacyl-[acyl-carrier protein] dehydratase / trans-2-decenoyl-[acyl-carrier protein] isomerase: CKQ84_17535; 3-hydroxyacyl-[acyl-carrier-protein] dehydratase: fabZ.
Step 24: trans-Tetradec-2-enoyl-[acp] <=> Tetradecanoyl-[acp]. Tetradecanoyl-[acp] + NAD+ <=> trans-Tetradec-2-enoyl-[acp] + NADH + H+ (R04966, EC 1.3.1.9). Catalysed by enoyl-[acyl-carrier protein] reductase / trans-2-enoyl-CoA reductase (NAD+): CKQ84_23400.
Step 25: Tetradecanoyl-[acp] + Malonyl-[acyl-carrier protein] <=> 3-Oxohexadecanoyl-[acp]. Tetradecanoyl-[acp] + Malonyl-[acyl-carrier protein] <=> 3-Oxohexadecanoyl-[acp] + CO2 + Acyl-carrier protein (R04968, EC 2.3.1.179, 2.3.1.41). Catalysed by 3-oxoacyl-[acyl-carrier-protein] synthase I: CKQ84_10025, CKQ84_16575; 3-oxoacyl-[acyl-carrier-protein] synthase II: CKQ84_10010, fabF.
Step 26: 3-Oxohexadecanoyl-[acp] <=> (3R)-3-Hydroxypalmitoyl-[acyl-carrier protein]. (3R)-3-Hydroxypalmitoyl-[acyl-carrier protein] + NADP+ <=> 3-Oxohexadecanoyl-[acp] + NADPH + H+ (R04543, EC 1.1.1.100). Catalysed by 3-oxoacyl-[acyl-carrier protein] reductase: fabG, CKQ84_07060, CKQ84_10015.
Step 27: (3R)-3-Hydroxypalmitoyl-[acyl-carrier protein] <=> trans-Hexadec-2-enoyl-[acp]. (3R)-3-Hydroxypalmitoyl-[acyl-carrier protein] <=> trans-Hexadec-2-enoyl-[acp] + H2O (R04544, EC 4.2.1.59). Catalysed by 3-hydroxyacyl-[acyl-carrier protein] dehydratase / trans-2-decenoyl-[acyl-carrier protein] isomerase: CKQ84_17535; 3-hydroxyacyl-[acyl-carrier-protein] dehydratase: fabZ.
Step 28: trans-Hexadec-2-enoyl-[acp] <=> Hexadecanoyl-[acp]. Hexadecanoyl-[acp] + NAD+ <=> trans-Hexadec-2-enoyl-[acp] + NADH + H+ (R04969, EC 1.3.1.9). Catalysed by enoyl-[acyl-carrier protein] reductase / trans-2-enoyl-CoA reductase (NAD+): CKQ84_23400.

beta-Oxidation (module M00087, complete in this genome):
Step 1: Palmitoyl-CoA <=> trans-Hexadec-2-enoyl-CoA. Palmitoyl-CoA + FAD <=> trans-Hexadec-2-enoyl-CoA + FADH2 (R01279, EC 1.3.99.-). Catalysed by acyl-CoA dehydrogenase: fadE (CKQ84_19225), CKQ84_19525.
Step 2: trans-Hexadec-2-enoyl-CoA <=> (S)-3-Hydroxyhexadecanoyl-CoA. (S)-3-Hydroxyhexadecanoyl-CoA <=> trans-Hexadec-2-enoyl-CoA + H2O (R04738, EC 4.2.1.17). Catalysed by 3-hydroxyacyl-CoA dehydrogenase / enoyl-CoA hydratase / 3-hydroxybutyryl-CoA epimerase: fadJ (CKQ84_16500); 3-hydroxyacyl-CoA dehydrogenase / enoyl-CoA hydratase / 3-hydroxybutyryl-CoA epimerase / enoyl-CoA isomerase: fadB (CKQ84_07825).
Step 3: (S)-3-Hydroxyhexadecanoyl-CoA <=> 3-Oxopalmitoyl-CoA. (S)-3-Hydroxyhexadecanoyl-CoA + NAD+ <=> 3-Oxopalmitoyl-CoA + NADH + H+ (R04737, EC 1.1.1.35). Catalysed by 3-hydroxyacyl-CoA dehydrogenase / enoyl-CoA hydratase / 3-hydroxybutyryl-CoA epimerase: fadJ; 3-hydroxyacyl-CoA dehydrogenase / enoyl-CoA hydratase / 3-hydroxybutyryl-CoA epimerase / enoyl-CoA isomerase: fadB.
Step 4: 3-Oxopalmitoyl-CoA <=> Tetradecanoyl-CoA + Acetyl-CoA. Tetradecanoyl-CoA + Acetyl-CoA <=> CoA + 3-Oxopalmitoyl-CoA (R03991, EC 2.3.1.16). Catalysed by acetyl-CoA acyltransferase: CKQ84_07820, fadI (CKQ84_16495).
Step 5: Tetradecanoyl-CoA <=> trans-Tetradec-2-enoyl-CoA. Tetradecanoyl-CoA + FAD <=> trans-Tetradec-2-enoyl-CoA + FADH2 (R03990, EC 1.3.99.-). Catalysed by acyl-CoA dehydrogenase: fadE, CKQ84_19525.
Step 6: trans-Tetradec-2-enoyl-CoA <=> (S)-3-Hydroxytetradecanoyl-CoA. (S)-3-Hydroxytetradecanoyl-CoA <=> trans-Tetradec-2-enoyl-CoA + H2O (R04740, EC 4.2.1.17). Catalysed by 3-hydroxyacyl-CoA dehydrogenase / enoyl-CoA hydratase / 3-hydroxybutyryl-CoA epimerase: fadJ; 3-hydroxyacyl-CoA dehydrogenase / enoyl-CoA hydratase / 3-hydroxybutyryl-CoA epimerase / enoyl-CoA isomerase: fadB.
Step 7: (S)-3-Hydroxytetradecanoyl-CoA <=> 3-Oxotetradecanoyl-CoA. (S)-3-Hydroxytetradecanoyl-CoA + NAD+ <=> 3-Oxotetradecanoyl-CoA + NADH (R04739, EC 1.1.1.35). Catalysed by 3-hydroxyacyl-CoA dehydrogenase / enoyl-CoA hydratase / 3-hydroxybutyryl-CoA epimerase: fadJ; 3-hydroxyacyl-CoA dehydrogenase / enoyl-CoA hydratase / 3-hydroxybutyryl-CoA epimerase / enoyl-CoA isomerase: fadB.
Step 8: 3-Oxotetradecanoyl-CoA <=> Lauroyl-CoA + Acetyl-CoA. Lauroyl-CoA + Acetyl-CoA <=> CoA + 3-Oxotetradecanoyl-CoA (R03858, EC 2.3.1.16). Catalysed by acetyl-CoA acyltransferase: CKQ84_07820, fadI.
Step 9: Lauroyl-CoA <=> 2-trans-Dodecenoyl-CoA. Lauroyl-CoA + FAD <=> 2-trans-Dodecenoyl-CoA + FADH2 (R03857, EC 1.3.99.-). Catalysed by acyl-CoA dehydrogenase: fadE, CKQ84_19525.
Step 10: 2-trans-Dodecenoyl-CoA <=> (S)-3-Hydroxydodecanoyl-CoA. (S)-3-Hydroxydodecanoyl-CoA <=> 2-trans-Dodecenoyl-CoA + H2O (R04170, EC 4.2.1.17). Catalysed by 3-hydroxyacyl-CoA dehydrogenase / enoyl-CoA hydratase / 3-hydroxybutyryl-CoA epimerase: fadJ; 3-hydroxyacyl-CoA dehydrogenase / enoyl-CoA hydratase / 3-hydroxybutyryl-CoA epimerase / enoyl-CoA isomerase: fadB.
Step 11: (S)-3-Hydroxydodecanoyl-CoA <=> 3-Oxododecanoyl-CoA. (S)-3-Hydroxydodecanoyl-CoA + NAD+ <=> 3-Oxododecanoyl-CoA + NADH + H+ (R04741, EC 1.1.1.35). Catalysed by 3-hydroxyacyl-CoA dehydrogenase / enoyl-CoA hydratase / 3-hydroxybutyryl-CoA epimerase: fadJ; 3-hydroxyacyl-CoA dehydrogenase / enoyl-CoA hydratase / 3-hydroxybutyryl-CoA epimerase / enoyl-CoA isomerase: fadB.
Step 12: 3-Oxododecanoyl-CoA <=> Decanoyl-CoA + Acetyl-CoA. Decanoyl-CoA + Acetyl-CoA <=> CoA + 3-Oxododecanoyl-CoA (R04742, EC 2.3.1.16). Catalysed by acetyl-CoA acyltransferase: CKQ84_07820, fadI.
Step 13: Decanoyl-CoA <=> trans-Dec-2-enoyl-CoA. Decanoyl-CoA + FAD <=> trans-Dec-2-enoyl-CoA + FADH2 (R04754, EC 1.3.99.-). Catalysed by acyl-CoA dehydrogenase: fadE, CKQ84_19525.
Step 14: trans-Dec-2-enoyl-CoA <=> (S)-Hydroxydecanoyl-CoA. (S)-Hydroxydecanoyl-CoA <=> trans-Dec-2-enoyl-CoA + H2O (R04744, EC 4.2.1.17). Catalysed by 3-hydroxyacyl-CoA dehydrogenase / enoyl-CoA hydratase / 3-hydroxybutyryl-CoA epimerase: fadJ; 3-hydroxyacyl-CoA dehydrogenase / enoyl-CoA hydratase / 3-hydroxybutyryl-CoA epimerase / enoyl-CoA isomerase: fadB.
Step 15: (S)-Hydroxydecanoyl-CoA <=> 3-Oxodecanoyl-CoA. Reaction R04743. No gene is listed for this step.
Step 16: 3-Oxodecanoyl-CoA <=> Octanoyl-CoA + Acetyl-CoA. Octanoyl-CoA + Acetyl-CoA <=> CoA + 3-Oxodecanoyl-CoA (R03778, EC 2.3.1.16). Catalysed by acetyl-CoA acyltransferase: CKQ84_07820, fadI.
Step 17: Octanoyl-CoA <=> trans-Oct-2-enoyl-CoA. Octanoyl-CoA + FAD <=> trans-Oct-2-enoyl-CoA + FADH2 (R03777, EC 1.3.99.-). Catalysed by acyl-CoA dehydrogenase: fadE, CKQ84_19525.
Step 18: trans-Oct-2-enoyl-CoA <=> (S)-3-Hydroxyoctanoyl-CoA. (S)-3-Hydroxyoctanoyl-CoA <=> trans-Oct-2-enoyl-CoA + H2O (R04746, EC 4.2.1.17). Catalysed by 3-hydroxyacyl-CoA dehydrogenase / enoyl-CoA hydratase / 3-hydroxybutyryl-CoA epimerase: fadJ; 3-hydroxyacyl-CoA dehydrogenase / enoyl-CoA hydratase / 3-hydroxybutyryl-CoA epimerase / enoyl-CoA isomerase: fadB.
Step 19: (S)-3-Hydroxyoctanoyl-CoA <=> 3-Oxooctanoyl-CoA. (S)-3-Hydroxyoctanoyl-CoA + NAD+ <=> 3-Oxooctanoyl-CoA + NADH + H+ (R04745, EC 1.1.1.35). Catalysed by 3-hydroxyacyl-CoA dehydrogenase / enoyl-CoA hydratase / 3-hydroxybutyryl-CoA epimerase: fadJ; 3-hydroxyacyl-CoA dehydrogenase / enoyl-CoA hydratase / 3-hydroxybutyryl-CoA epimerase / enoyl-CoA isomerase: fadB.
Step 20: 3-Oxooctanoyl-CoA <=> Hexanoyl-CoA + Acetyl-CoA. Hexanoyl-CoA + Acetyl-CoA <=> CoA + 3-Oxooctanoyl-CoA (R04747, EC 2.3.1.16). Catalysed by acetyl-CoA acyltransferase: CKQ84_07820, fadI.
Step 21: Hexanoyl-CoA <=> trans-Hex-2-enoyl-CoA. Hexanoyl-CoA + FAD <=> trans-Hex-2-enoyl-CoA + FADH2 (R04751, EC 1.3.99.-). Catalysed by acyl-CoA dehydrogenase: fadE, CKQ84_19525.
Step 22: trans-Hex-2-enoyl-CoA <=> (S)-Hydroxyhexanoyl-CoA. (S)-Hydroxyhexanoyl-CoA <=> trans-Hex-2-enoyl-CoA + H2O (R04749, EC 4.2.1.17). Catalysed by 3-hydroxyacyl-CoA dehydrogenase / enoyl-CoA hydratase / 3-hydroxybutyryl-CoA epimerase: fadJ; 3-hydroxyacyl-CoA dehydrogenase / enoyl-CoA hydratase / 3-hydroxybutyryl-CoA epimerase / enoyl-CoA isomerase: fadB.
Step 23: (S)-Hydroxyhexanoyl-CoA <=> 3-Oxohexanoyl-CoA. (S)-Hydroxyhexanoyl-CoA + NAD+ <=> 3-Oxohexanoyl-CoA + NADH + H+ (R04748, EC 1.1.1.35). Catalysed by 3-hydroxyacyl-CoA dehydrogenase / enoyl-CoA hydratase / 3-hydroxybutyryl-CoA epimerase: fadJ; 3-hydroxyacyl-CoA dehydrogenase / enoyl-CoA hydratase / 3-hydroxybutyryl-CoA epimerase / enoyl-CoA isomerase: fadB.
Step 24: 3-Oxohexanoyl-CoA <=> Butanoyl-CoA + Acetyl-CoA. Acetyl-CoA + Butanoyl-CoA <=> CoA + 3-Oxohexanoyl-CoA (R01177, EC 2.3.1.16, 2.3.1.9). Catalysed by acetyl-CoA C-acetyltransferase: CKQ84_00285; acetyl-CoA acyltransferase: CKQ84_07820, fadI.
Step 25: Butanoyl-CoA <=> Crotonoyl-CoA. Butanoyl-CoA + FAD <=> FADH2 + Crotonoyl-CoA (R01175, EC 1.3.99.-). Catalysed by acyl-CoA dehydrogenase: fadE, CKQ84_19525.
Step 26: Crotonoyl-CoA <=> (S)-3-Hydroxybutanoyl-CoA. (S)-3-Hydroxybutanoyl-CoA <=> Crotonoyl-CoA + H2O (R03026, EC 4.2.1.17). Catalysed by 3-hydroxyacyl-CoA dehydrogenase / enoyl-CoA hydratase / 3-hydroxybutyryl-CoA epimerase: fadJ; 3-hydroxyacyl-CoA dehydrogenase / enoyl-CoA hydratase / 3-hydroxybutyryl-CoA epimerase / enoyl-CoA isomerase: fadB.
Step 27: (S)-3-Hydroxybutanoyl-CoA <=> Acetoacetyl-CoA. (S)-3-Hydroxybutanoyl-CoA + NAD+ <=> Acetoacetyl-CoA + NADH + H+ (R01975, EC 1.1.1.35). Catalysed by 3-hydroxyacyl-CoA dehydrogenase / enoyl-CoA hydratase / 3-hydroxybutyryl-CoA epimerase: fadJ; 3-hydroxyacyl-CoA dehydrogenase / enoyl-CoA hydratase / 3-hydroxybutyryl-CoA epimerase / enoyl-CoA isomerase: fadB.
Step 28: Acetoacetyl-CoA <=> Acetyl-CoA. 2 Acetyl-CoA <=> CoA + Acetoacetyl-CoA (R00238, EC 2.3.1.16, 2.3.1.9). Catalysed by acetyl-CoA C-acetyltransferase: CKQ84_00285; acetyl-CoA acyltransferase: CKQ84_07820, fadI.

Citrate cycle (TCA cycle, Krebs cycle) (module M00009, complete in this genome):
Step 1: Acetyl-CoA + Oxaloacetate <=> Citrate. Citrate + CoA <=> Acetyl-CoA + H2O + Oxaloacetate (R00351, EC 2.3.3.1, 2.3.3.5). Catalysed by citrate synthase: gltA (CKQ84_21455); 2-methylcitrate synthase: CKQ84_05835.
Step 2: Citrate <=> Isocitrate. Citrate <=> cis-Aconitate + H2O (R01325, EC 4.2.1.3). Catalysed by aconitate hydratase 2 / 2-methylisocitrate dehydratase: acnB (CKQ84_05320). Then: Isocitrate <=> cis-Aconitate + H2O (R01900, EC 4.2.1.3). Catalysed by aconitate hydratase 2 / 2-methylisocitrate dehydratase: acnB. Alternatively: Citrate <=> Isocitrate (R01324, EC 4.2.1.3). Catalysed by aconitate hydratase 2 / 2-methylisocitrate dehydratase: acnB.
Step 3: Isocitrate <=> 2-Oxoglutarate. Isocitrate + NADP+ <=> Oxalosuccinate + NADPH + H+ (R01899, EC 1.1.1.42). Catalysed by isocitrate dehydrogenase: CKQ84_21230. Then: Oxalosuccinate <=> 2-Oxoglutarate + CO2 (R00268, EC 1.1.1.42). Catalysed by isocitrate dehydrogenase: CKQ84_21230. Alternatively: Isocitrate + NADP+ <=> 2-Oxoglutarate + CO2 + NADPH + H+ (R00267, EC 1.1.1.42). Catalysed by isocitrate dehydrogenase: CKQ84_21230. Alternatively: Isocitrate + NAD+ <=> 2-Oxoglutarate + CO2 + NADH + H+ (R00709, EC 1.1.1.41). Catalysed by isocitrate dehydrogenase (NAD+): CKQ84_00870.
Step 4: 2-Oxoglutarate + Enzyme N6-(lipoyl)lysine => [Dihydrolipoyllysine-residue succinyltransferase] S-succinyldihydrolipoyllysine. 2-Oxoglutarate + Thiamin diphosphate <=> 3-Carboxy-1-hydroxypropyl-ThPP + CO2 (R00621, EC 1.2.4.2). Catalysed by 2-oxoglutarate dehydrogenase E1 component: sucA (CKQ84_21430). Then: 3-Carboxy-1-hydroxypropyl-ThPP + Enzyme N6-(lipoyl)lysine <=> [Dihydrolipoyllysine-residue succinyltransferase] S-succinyldihydrolipoyllysine + Thiamin diphosphate (R03316, EC 1.2.4.2). Catalysed by 2-oxoglutarate dehydrogenase E1 component: sucA. Alternatively: 2-Oxoglutarate + Enzyme N6-(lipoyl)lysine <=> [Dihydrolipoyllysine-residue succinyltransferase] S-succinyldihydrolipoyllysine + CO2 (R01700, EC 1.2.4.2). Catalysed by 2-oxoglutarate dehydrogenase E1 component: sucA.
Step 5: [Dihydrolipoyllysine-residue succinyltransferase] S-succinyldihydrolipoyllysine => Succinyl-CoA + Enzyme N6-(dihydrolipoyl)lysine. Succinyl-CoA + Enzyme N6-(dihydrolipoyl)lysine <=> CoA + [Dihydrolipoyllysine-residue succinyltransferase] S-succinyldihydrolipoyllysine (R02570, EC 2.3.1.61). Catalysed by 2-oxoglutarate dehydrogenase E2 component (dihydrolipoamide succinyltransferase): CKQ84_21425.
Step 6: Enzyme N6-(dihydrolipoyl)lysine <=> Enzyme N6-(lipoyl)lysine. Enzyme N6-(dihydrolipoyl)lysine + NAD+ <=> Enzyme N6-(lipoyl)lysine + NADH + H+ (R07618, EC 1.8.1.4). Catalysed by dihydrolipoyl dehydrogenase: lpdA (CKQ84_05350).
Step 7: Succinyl-CoA <=> Succinate. ATP + Succinate + CoA <=> ADP + Orthophosphate + Succinyl-CoA (R00405, EC 6.2.1.5). Catalysed by succinyl-CoA synthetase alpha subunit: CKQ84_21415; succinyl-CoA synthetase beta subunit: CKQ84_21420.
Step 8: Succinate <=> Fumarate. Quinone + Succinate <=> Hydroquinone + Fumarate (R02164, EC 1.3.5.1). Catalysed by succinate dehydrogenase flavoprotein subunit: CKQ84_05490, CKQ84_11230; succinate dehydrogenase flavoprotein subunit: CKQ84_21440; succinate dehydrogenase iron-sulfur subunit: sdhB (CKQ84_21435); succinate dehydrogenase cytochrome b subunit: sdhC (CKQ84_21450); succinate dehydrogenase membrane anchor subunit: sdhD (CKQ84_21445); succinate dehydrogenase iron-sulfur subunit: frdB (CKQ84_05485), frdB (CKQ84_11225); succinate dehydrogenase subunit C: CKQ84_05495, CKQ84_05500, CKQ84_11235.
Step 9: Fumarate <=> (S)-Malate. (S)-Malate <=> Fumarate + H2O (R01082, EC 4.2.1.2). Catalysed by fumarate hydratase, class I: CKQ84_18385; fumarate hydratase, class II: fumC (CKQ84_11020).
Step 10: (S)-Malate <=> Oxaloacetate. (S)-Malate + NAD+ <=> Oxaloacetate + NADH + H+ (R00342, EC 1.1.1.37). Catalysed by malate dehydrogenase: CKQ84_04120.

Tetrahydrofolate biosynthesis, GTP => THF (module M00126, complete in this genome):
Step 1: GTP <=> Formamidopyrimidine nucleoside triphosphate. GTP + H2O <=> Formamidopyrimidine nucleoside triphosphate (R00428, EC 3.5.4.16). Catalysed by GTP cyclohydrolase IA: CKQ84_10230.
Step 2: Formamidopyrimidine nucleoside triphosphate <=> 2,5-Diaminopyrimidine nucleoside triphosphate. Formamidopyrimidine nucleoside triphosphate + H2O <=> 2,5-Diaminopyrimidine nucleoside triphosphate + Formate (R05046, EC 3.5.4.16). Catalysed by GTP cyclohydrolase IA: CKQ84_10230.
Step 3: 2,5-Diaminopyrimidine nucleoside triphosphate <=> 2,5-Diamino-6-(5'-triphosphoryl-3',4'-trihydroxy-2'-oxopentyl)-amino-4-oxopyrimidine (R05048, EC 3.5.4.16). Catalysed by GTP cyclohydrolase IA: CKQ84_10230.
Step 4: 2,5-Diamino-6-(5'-triphosphoryl-3',4'-trihydroxy-2'-oxopentyl)-amino-4-oxopyrimidine <=> 7,8-Dihydroneopterin 3'-triphosphate. 7,8-Dihydroneopterin 3'-triphosphate + H2O <=> 2,5-Diamino-6-(5'-triphosphoryl-3',4'-trihydroxy-2'-oxopentyl)-amino-4-oxopyrimidine (R04639, EC 3.5.4.16). Catalysed by GTP cyclohydrolase IA: CKQ84_10230.
Step 5: 7,8-Dihydroneopterin 3'-triphosphate <=> Dihydroneopterin phosphate. Reaction R04638. No gene is listed for this step.
Step 6: Dihydroneopterin phosphate <=> 7,8-Dihydroneopterin. Reaction R04621. No gene is listed for this step.
* Alternative to steps 5-6: 7,8-Dihydroneopterin 3'-triphosphate <=> 7,8-Dihydroneopterin. 7,8-Dihydroneopterin 3'-triphosphate + 3 H2O <=> 7,8-Dihydroneopterin + 3 Orthophosphate (R04620, EC 3.1.3.1). Catalysed by alkaline phosphatase: CKQ84_12190; alkaline phosphatase D: CKQ84_03920.
Step 7: 7,8-Dihydroneopterin <=> 6-(Hydroxymethyl)-7,8-dihydropterin. 7,8-Dihydroneopterin <=> Glycolaldehyde + 6-(Hydroxymethyl)-7,8-dihydropterin (R03504, EC 4.1.2.25). Catalysed by 7,8-dihydroneopterin aldolase/epimerase/oxygenase: folB (CKQ84_01820).
Step 8: 6-(Hydroxymethyl)-7,8-dihydropterin <=> 6-Hydroxymethyl-7,8-dihydropterin diphosphate. ATP + 6-(Hydroxymethyl)-7,8-dihydropterin <=> AMP + 6-Hydroxymethyl-7,8-dihydropterin diphosphate (R03503, EC 2.7.6.3). Catalysed by 2-amino-4-hydroxy-6-hydroxymethyldihydropteridine diphosphokinase: folK (CKQ84_01815), folK (CKQ84_12360).
Step 9: From the product of step 7: 6-(Hydroxymethyl)-7,8-dihydropterin <=> Dihydropteroate. 6-(Hydroxymethyl)-7,8-dihydropterin + 4-Aminobenzoate <=> Dihydropteroate + H2O (R03066, EC 2.5.1.15). Catalysed by dihydropteroate synthase: folP (CKQ84_13640).
Step 10: From the product of step 8: 6-Hydroxymethyl-7,8-dihydropterin diphosphate <=> Dihydropteroate. 6-Hydroxymethyl-7,8-dihydropterin diphosphate + 4-Aminobenzoate <=> Diphosphate + Dihydropteroate (R03067, EC 2.5.1.15). Catalysed by dihydropteroate synthase: folP.
Step 11: Dihydropteroate <=> Dihydrofolate. ATP + Dihydropteroate + L-Glutamate <=> ADP + Orthophosphate + Dihydrofolate (R02237, EC 6.3.2.12, 6.3.2.17). Catalysed by dihydrofolate synthase / folylpolyglutamate synthase: CKQ84_16600.
Step 12: Dihydrofolate <=> Tetrahydrofolate. Tetrahydrofolate + NAD+ <=> Dihydrofolate + NADH + H+ (R00936, EC 1.5.1.3). Catalysed by dihydrofolate reductase: CKQ84_02595; dihydromonapterin reductase / dihydrofolate reductase: CKQ84_04110. Alternatively: Tetrahydrofolate + NADP+ <=> Dihydrofolate + NADPH + H+ (R00939, EC 1.5.1.3). Catalysed by dihydrofolate reductase: CKQ84_02595; dihydromonapterin reductase / dihydrofolate reductase: CKQ84_04110.

De novo purine biosynthesis, PRPP + glutamine => IMP (module M00048, complete in this genome):
Step 1: 5-Phospho-alpha-D-ribose 1-diphosphate + L-Glutamine <=> 5-Phosphoribosylamine. 5-Phosphoribosylamine + Diphosphate + L-Glutamate <=> L-Glutamine + 5-Phospho-alpha-D-ribose 1-diphosphate + H2O (R01072, EC 2.4.2.14). Catalysed by amidophosphoribosyltransferase: CKQ84_16615.
Step 2: 5-Phosphoribosylamine <=> 5'-Phosphoribosylglycinamide. ATP + 5-Phosphoribosylamine + Glycine <=> ADP + Orthophosphate + 5'-Phosphoribosylglycinamide (R04144, EC 6.3.4.13). Catalysed by phosphoribosylamine---glycine ligase: CKQ84_05260.
Step 3: 5'-Phosphoribosylglycinamide <=> 5'-Phosphoribosyl-N-formylglycinamide. 10-Formyltetrahydrofolate + 5'-Phosphoribosylglycinamide <=> Tetrahydrofolate + 5'-Phosphoribosyl-N-formylglycinamide (R04325, EC 2.1.2.2). Catalysed by phosphoribosylglycinamide formyltransferase 1: CKQ84_22695. Alternatively: Formate + ATP + 5'-Phosphoribosylglycinamide <=> ADP + Orthophosphate + 5'-Phosphoribosyl-N-formylglycinamide (R06974, EC 6.3.1.21). Catalysed by phosphoribosylglycinamide formyltransferase 2: CKQ84_02505.
Step 4: 5'-Phosphoribosyl-N-formylglycinamide <=> 2-(Formamido)-N1-(5'-phosphoribosyl)acetamidine. ATP + 5'-Phosphoribosyl-N-formylglycinamide + L-Glutamine + H2O <=> ADP + Orthophosphate + 2-(Formamido)-N1-(5'-phosphoribosyl)acetamidine + L-Glutamate (R04463, EC 6.3.5.3). Catalysed by phosphoribosylformylglycinamidine synthase: CKQ84_15130.
Step 5: 2-(Formamido)-N1-(5'-phosphoribosyl)acetamidine <=> Aminoimidazole ribotide. ATP + 2-(Formamido)-N1-(5'-phosphoribosyl)acetamidine <=> ADP + Orthophosphate + Aminoimidazole ribotide (R04208, EC 6.3.3.1). Catalysed by phosphoribosylformylglycinamidine cyclo-ligase: CKQ84_22690.
Step 6: Aminoimidazole ribotide <=> 5-Carboxyamino-1-(5-phospho-D-ribosyl)imidazole. ATP + Aminoimidazole ribotide + HCO3- <=> ADP + Orthophosphate + 5-Carboxyamino-1-(5-phospho-D-ribosyl)imidazole (R07404, EC 6.3.4.18). Catalysed by 5-(carboxyamino)imidazole ribonucleotide synthase: CKQ84_02260.
Step 7: 5-Carboxyamino-1-(5-phospho-D-ribosyl)imidazole <=> 1-(5-Phospho-D-ribosyl)-5-amino-4-imidazolecarboxylate (R07405, EC 5.4.99.18). Catalysed by 5-(carboxyamino)imidazole ribonucleotide mutase: purE (CKQ84_02255).
Step 8: 1-(5-Phospho-D-ribosyl)-5-amino-4-imidazolecarboxylate <=> 1-(5'-Phosphoribosyl)-5-amino-4-(N-succinocarboxamide)-imidazole. ATP + 1-(5-Phospho-D-ribosyl)-5-amino-4-imidazolecarboxylate + L-Aspartate <=> ADP + Orthophosphate + 1-(5'-Phosphoribosyl)-5-amino-4-(N-succinocarboxamide)-imidazole (R04591, EC 6.3.2.6). Catalysed by phosphoribosylaminoimidazole-succinocarboxamide synthase: CKQ84_11065.
Step 9: 1-(5'-Phosphoribosyl)-5-amino-4-(N-succinocarboxamide)-imidazole <=> 1-(5'-Phosphoribosyl)-5-amino-4-imidazolecarboxamide. 1-(5'-Phosphoribosyl)-5-amino-4-(N-succinocarboxamide)-imidazole <=> Fumarate + 1-(5'-Phosphoribosyl)-5-amino-4-imidazolecarboxamide (R04559, EC 4.3.2.2). Catalysed by adenylosuccinate lyase: CKQ84_21255.
Step 10: 1-(5'-Phosphoribosyl)-5-amino-4-imidazolecarboxamide <=> 1-(5'-Phosphoribosyl)-5-formamido-4-imidazolecarboxamide. 10-Formyltetrahydrofolate + 1-(5'-Phosphoribosyl)-5-amino-4-imidazolecarboxamide <=> Tetrahydrofolate + 1-(5'-Phosphoribosyl)-5-formamido-4-imidazolecarboxamide (R04560, EC 2.1.2.3). Catalysed by phosphoribosylaminoimidazolecarboxamide formyltransferase / IMP cyclohydrolase: purH (CKQ84_05255).
Step 11: 1-(5'-Phosphoribosyl)-5-formamido-4-imidazolecarboxamide <=> IMP. IMP + H2O <=> 1-(5'-Phosphoribosyl)-5-formamido-4-imidazolecarboxamide (R01127, EC 3.5.4.10). Catalysed by phosphoribosylaminoimidazolecarboxamide formyltransferase / IMP cyclohydrolase: purH.

Pentose phosphate pathway (Pentose phosphate cycle) (module M00004, complete in this genome):
Step 1: beta-D-Glucose 6-phosphate <=> D-Glucono-1,5-lactone 6-phosphate. beta-D-Glucose 6-phosphate + NADP+ <=> D-Glucono-1,5-lactone 6-phosphate + NADPH + H+ (R02736, EC 1.1.1.363, 1.1.1.49). Catalysed by glucose-6-phosphate 1-dehydrogenase: zwf (CKQ84_19540). Alternatively: beta-D-Glucose 6-phosphate + NAD+ <=> D-Glucono-1,5-lactone 6-phosphate + NADH + H+ (R10907, EC 1.1.1.363). Catalysed by glucose-6-phosphate 1-dehydrogenase: zwf.
Step 2: D-Glucono-1,5-lactone 6-phosphate <=> 6-Phospho-D-gluconate. D-Glucono-1,5-lactone 6-phosphate + H2O <=> 6-Phospho-D-gluconate (R02035, EC 3.1.1.31). Catalysed by 6-phosphogluconolactonase: pgl (CKQ84_19545).
Step 3: 6-Phospho-D-gluconate <=> D-Ribulose 5-phosphate. 6-Phospho-D-gluconate + NADP+ <=> D-Ribulose 5-phosphate + CO2 + NADPH + H+ (R01528, EC 1.1.1.44). Catalysed by 6-phosphogluconate dehydrogenase: CKQ84_16135. Alternatively: 6-Phospho-D-gluconate + NAD+ <=> D-Ribulose 5-phosphate + CO2 + NADH + H+ (R10221, EC 1.1.1.343). Catalysed by 6-phosphogluconate dehydrogenase: CKQ84_16135.
Step 4: D-Ribulose 5-phosphate <=> D-Xylulose 5-phosphate (R01529, EC 5.1.3.1). Catalysed by ribulose-phosphate 3-epimerase: CKQ84_06140.
Step 5: From the product of step 3: D-Ribulose 5-phosphate <=> D-Ribose 5-phosphate. D-Ribose 5-phosphate <=> D-Ribulose 5-phosphate (R01056, EC 5.3.1.6). Catalysed by ribose 5-phosphate isomerase A: CKQ84_13310.
Step 6: D-Ribose 5-phosphate + D-Xylulose 5-phosphate <=> Sedoheptulose 7-phosphate + D-Glyceraldehyde 3-phosphate. Sedoheptulose 7-phosphate + D-Glyceraldehyde 3-phosphate <=> D-Ribose 5-phosphate + D-Xylulose 5-phosphate (R01641, EC 2.2.1.1). Catalysed by transketolase: tkt (CKQ84_03350).
